Cardiolipin Biosynthesis CL(16:1(9Z)/22:5(7Z,10Z,13Z,16Z,19Z)/22:6(4Z,7Z,10Z,13Z,16Z,19Z)/22:6(4Z,7Z,10Z,13Z,16Z,19Z)) (SMP0069344, PW070357)

Organism: Mus musculus
Category: Metabolite Pathway / Metabolic
Propagated by homology from SMP0027895

Summary:
Cardiolipin (CL) is an important component of the inner mitochondrial membrane where it constitutes about 20% of the total lipid composition. It is essential for the optimal function of numerous enzymes that are involved in mitochondrial energy metabolism (Wikipedia). Cardiolipin biosynthesis occurs mainly in the mitochondria, but there also exists an alternative synthesis route for CDP-diacylglycerol that takes place in the endoplasmic reticulum. This second route may supplement this pathway. All membrane-localized enzymes are coloured dark green in the image. First, dihydroxyacetone phosphate (or glycerone phosphate) from glycolysis is used by the cytosolic enzyme glycerol-3-phosphate dehydrogenase [NAD(+)] to synthesize sn-glycerol 3-phosphate. Second, the mitochondrial outer membrane enzyme glycerol-3-phosphate acyltransferase esterifies an acyl-group to the sn-1 position of sn-glycerol 3-phosphate to form 1-acyl-sn-glycerol 3-phosphate (lysophosphatidic acid or LPA). Third, the enzyme 1-acyl-sn-glycerol-3-phosphate acyltransferase converts LPA into phosphatidic acid (PA or 1,2-diacyl-sn-glycerol 3-phosphate) by esterifying an acyl-group to the sn-2 position of the glycerol backbone. PA is then transferred to the inner mitochondrial membrane to continue cardiolipin synthesis. Fourth, magnesium-dependent phosphatidate cytidylyltransferase catalyzes the conversion of PA into CDP-diacylglycerol. Fifth, CDP-diacylglycerol--glycerol-3-phosphate 3-phosphatidyltransferase synthesizes phosphatidylglycerophosphate (PGP). Sixth, phosphatidylglycerophosphatase and protein-tyrosine phosphatase dephosphorylates PGP to form phosphatidylglycerol (PG). Last, cardiolipin synthase catalyzes the synthesis of cardiolipin by transferring a phosphatidyl group from a second CDP-diacylglycerol to PG. It requires a divalent metal cation cofactor.

Reactions and transport:
1. NADH + Dihydroxyacetone phosphate + Hydrogen Ion => NAD + Glycerol 3-phosphate; catalysed by Glycerol-3-phosphate dehydrogenase [NAD(+)], cytoplasmic (Gpd1)
2. Palmitoleyl-CoA + Glycerol 3-phosphate => Coenzyme A + LPA(16:1(9Z)/0:0); catalysed by Glycerol-3-phosphate acyltransferase 1, mitochondrial (Gpam)
3. Clupanodonoyl-CoA + LPA(16:1(9Z)/0:0) => Coenzyme A + PA(16:1(9Z)/22:5(7Z,10Z,13Z,16Z,19Z)); catalysed by 1-acyl-sn-glycerol-3-phosphate acyltransferase epsilon (Agpat5)
4. Transport: PA(16:1(9Z)/22:5(7Z,10Z,13Z,16Z,19Z)) [Mitochondrial Outer Membrane] => PA(16:1(9Z)/22:5(7Z,10Z,13Z,16Z,19Z)) [Mitochondrial Inner Membrane]
5. PA(16:1(9Z)/22:5(7Z,10Z,13Z,16Z,19Z)) + Cytidine triphosphate => Pyrophosphate + CDP-DG(16:1(9Z)/22:5(7Z,10Z,13Z,16Z,19Z)); catalysed by Phosphatidate cytidylyltransferase 2 (Cds2); EC 2.7.7.41
6. Glycerol 3-phosphate + CDP-DG(16:1(9Z)/22:5(7Z,10Z,13Z,16Z,19Z)) => Cytidine monophosphate + PGP(16:1(9Z)/22:5(7Z,10Z,13Z,16Z,19Z)); catalysed by CDP-diacylglycerol--glycerol-3-phosphate 3-phosphatidyltransferase, mitochondrial (Pgs1); EC 2.7.8.5
7. PGP(16:1(9Z)/22:5(7Z,10Z,13Z,16Z,19Z)) + Water => PG(16:1(9Z)/22:5(7Z,10Z,13Z,16Z,19Z)) + Phosphate; catalysed by Phosphatidylglycerophosphatase and protein-tyrosine phosphatase 1 (Ptpmt1)
8. PG(16:1(9Z)/22:5(7Z,10Z,13Z,16Z,19Z)) + CDP-DG(22:6(4Z,7Z,10Z,13Z,16Z,19Z)/22:6(4Z,7Z,10Z,13Z,16Z,19Z)) => Cytidine monophosphate + CL(16:1(9Z)/22:5(7Z,10Z,13Z,16Z,19Z)/22:6(4Z,7Z,10Z,13Z,16Z,19Z)/22:6(4Z,7Z,10Z,13Z,16Z,19Z)); catalysed by Cardiolipin synthase (CMP-forming) (Crls1)

Linked pathways:
Glycolysis via Dihydroxyacetone phosphate

Proteins:
Glycerol-3-phosphate acyltransferase 1, mitochondrial (Gpam, Q61586); Phosphatidylglycerophosphatase and protein-tyrosine phosphatase 1 (Ptpmt1, Q66GT5); CDP-diacylglycerol--glycerol-3-phosphate 3-phosphatidyltransferase, mitochondrial (Pgs1, Q8BHF7); Phosphatidate cytidylyltransferase 2 (Cds2, Q99L43); 1-acyl-sn-glycerol-3-phosphate acyltransferase epsilon (Agpat5, Q9D1E8); Cardiolipin synthase (CMP-forming) (Crls1, Q80ZM8); Glycerol-3-phosphate dehydrogenase [NAD(+)], cytoplasmic (Gpd1, P13707)

Metabolites:
CDP-DG(16:1(9Z)/22:5(7Z,10Z,13Z,16Z,19Z)); CDP-DG(22:6(4Z,7Z,10Z,13Z,16Z,19Z)/22:6(4Z,7Z,10Z,13Z,16Z,19Z)); CL(16:1(9Z)/22:5(7Z,10Z,13Z,16Z,19Z)/22:6(4Z,7Z,10Z,13Z,16Z,19Z)/22:6(4Z,7Z,10Z,13Z,16Z,19Z)); Clupanodonoyl-CoA; Coenzyme A; Cytidine monophosphate; Cytidine triphosphate; Dihydroxyacetone phosphate; Glycerol 3-phosphate; Hydrogen Ion; LPA(16:1(9Z)/0:0); NAD; NADH; PA(16:1(9Z)/22:5(7Z,10Z,13Z,16Z,19Z)); PG(16:1(9Z)/22:5(7Z,10Z,13Z,16Z,19Z)); PGP(16:1(9Z)/22:5(7Z,10Z,13Z,16Z,19Z)); Palmitoleyl-CoA; Phosphate; Pyrophosphate; Water

References:
PMID 22409430